Pyruvate metabolism - Achromobacter sp. PD1
KEGG pathway acpd00620
Organism: Achromobacter sp. PD1 (Prokaryotes > Bacteria > Betaproteobacteria > Achromobacter)
Derived from the reference map by orthology, which does not show that the pathway is active here.
Only part of this genome's gene assignments is listed here.
Class: Metabolism > Carbohydrate metabolism

Reactions:
Pyruvate + Thiamin diphosphate => 2-(alpha-Hydroxyethyl)thiamine diphosphate. Pyruvate + Thiamin diphosphate <=> 2-(alpha-Hydroxyethyl)thiamine diphosphate + CO2 (R00014, EC 1.2.4.1). Catalysed by pyruvate dehydrogenase E1 component: mdeB (ACM1PE_03970), aceE (ACM1PE_09710).
2-(alpha-Hydroxyethyl)thiamine diphosphate + Enzyme N6-(lipoyl)lysine <=> [Dihydrolipoyllysine-residue acetyltransferase] S-acetyldihydrolipoyllysine + Thiamin diphosphate (R03270, EC 1.2.4.1). Catalysed by pyruvate dehydrogenase E1 component: mdeB, aceE.
[Dihydrolipoyllysine-residue acetyltransferase] S-acetyldihydrolipoyllysine <=> Acetyl-CoA + Enzyme N6-(dihydrolipoyl)lysine. Acetyl-CoA + Enzyme N6-(dihydrolipoyl)lysine <=> CoA + [Dihydrolipoyllysine-residue acetyltransferase] S-acetyldihydrolipoyllysine (R02569, EC 2.3.1.12). Catalysed by pyruvate dehydrogenase E2 component (dihydrolipoyllysine-residue acetyltransferase): aceF (ACM1PE_09715).
Phosphoenolpyruvate => Oxaloacetate. Orthophosphate + Oxaloacetate <=> H2O + Phosphoenolpyruvate + CO2 (R00345, EC 4.1.1.31). Catalysed by phosphoenolpyruvate carboxylase: ppc (ACM1PE_32020).
Pyruvate <=> Phosphoenolpyruvate. ATP + Pyruvate + H2O <=> AMP + Phosphoenolpyruvate + Orthophosphate (R00199, EC 2.7.9.2). Catalysed by pyruvate, water dikinase: ppsA (ACM1PE_10230).
Phosphoenolpyruvate => Pyruvate. ATP + Pyruvate <=> ADP + Phosphoenolpyruvate (R00200, EC 2.7.1.40). Catalysed by pyruvate kinase: pyk (ACM1PE_00695).
Acetyl-CoA => Malonyl-CoA. ATP + Acetyl-CoA + HCO3- <=> ADP + Orthophosphate + Malonyl-CoA (R00742, EC 6.4.1.2). Catalysed by acetyl-CoA carboxylase, biotin carboxylase subunit: accC (ACM1PE_32320); acetyl-CoA carboxylase carboxyl transferase subunit beta: accD (ACM1PE_03430); acetyl-CoA carboxylase biotin carboxyl carrier protein: accB (ACM1PE_32315).
Acetyl-CoA => alpha-Isopropylmalate. alpha-Isopropylmalate + CoA <=> Acetyl-CoA + 3-Methyl-2-oxobutanoic acid + H2O (R01213, EC 2.3.3.13). Catalysed by 2-isopropylmalate synthase: leuA (ACM1PE_28340).
Phosphoenolpyruvate => Pyruvate. Nucleoside triphosphate + Pyruvate <=> NDP + Phosphoenolpyruvate (R02320, EC 2.7.1.40). Catalysed by pyruvate kinase: pyk.
(S)-Malate <=> Fumarate. (S)-Malate <=> Fumarate + H2O (R01082, EC 4.2.1.2). Catalysed by fumarate hydratase, class II: fumC (ACM1PE_00900).
(R)-S-Lactoylglutathione <=> Methylglyoxal. (R)-S-Lactoylglutathione <=> Glutathione + Methylglyoxal (R02530, EC 4.4.1.5). Catalysed by lactoylglutathione lyase: gloA (ACM1PE_00715).
